One subsystem of RA1 (SystemsBioinformatics/pub-data), a genome-scale metabolic model of Pseudomonas putida KT2440: 4 reactions and 7 genes.

- Orthophosphate + Acetyl-CoA ⇌ CoA + Acetyl phosphate in the system. acetyl-CoA:phosphate acetyltransferase (EC 2.3.1.8), encoded by PP_0774.
- Taurine + (5-L-Glutamyl)-peptide → Peptide + 5-L-Glutamyl-taurine in the system. (5-L-glutamyl)-peptide:taurine 5-glutamyltransferase (EC 2.3.2.2), encoded by PP_3535 or PP_4659.
- NADPH + H+ + Sulfoacetaldehyde ⇌ NADP+ + 2-Hydroxyethanesulfonate in the system. isethionate:NADP+ oxidoreductase (EC 1.1.1.313), encoded by PP_4862.
- Oxygen + 2-Oxoglutarate + Taurine ⇌ CO2 + Succinate + Sulfite + Aminoacetaldehyde in the system. Taurine, 2-oxoglutarate:O2 oxidoreductase (sulfite-forming) (EC 1.14.11.17), encoded by PP_0230 or PP_0169 or PP_4466.

Genes: PP_0774, PP_3535, PP_4659, PP_4862, PP_0230, PP_0169, PP_4466

Subsystem: Taurine and hypotaurine metabolism